KBase model GCF_000828635.1: Lipopolysaccharide biosynthesis
Organism: Sulfuritalea hydrogenivorans sk43H
18 reactions and 13 genes.
The model file names no subsystems; reactions are grouped by the subsystem or pathway that their identifiers have in BiGG, VMH, KEGG or MetaCyc, so a group may be only a fragment of its pathway.

reaction | equation | compartment | EC | gene rule | PMID
rxn02331_c0: phosphoenolpyruvate:D-arabinose-5-phosphate C-(1-carboxyvinyl)transferase (phosphate-hydrolysing, 2-carboxy-2-oxoethyl-forming) | H2O + Phosphoenolpyruvate + D-Arabinose5-phosphate => Phosphate + 3-Deoxy-D-manno-octulosonate8-phosphate | cytosol | 2.5.1.55, 4.1.2.16 | SUTH_RS11730 | -
rxn02404_c0: 3-Deoxy-D-manno-octulosonate-8-phosphate 8-phosphohydrolase | H2O + 3-Deoxy-D-manno-octulosonate8-phosphate => Phosphate + KDO | cytosol | 3.1.3.45 | SUTH_RS15060 | -
rxn02405_c0: CTP:3-deoxy-D-manno-octulosonate cytidylyltransferase | CTP + KDO => PPi + H+ + CMP-KDO | cytosol | 2.7.7.38 | SUTH_RS16705 and SUTH_RS05480 | -
rxn03182_c0: CMP-3-deoxy-D-manno-oct-2-ulosonate:lipid IVA 3-deoxy-D-manno-oct-2-ulosonate transferase | CMP-KDO + Lipid IV(A) => CMP + H+ + KDO-lipid IV(A) | cytosol | 2.4.99.12 | - | -
rxn03439_c0: CMP-3-deoxy-D-manno-oct-2-ulosonate:(KDO)-lipid IVA 3-deoxy-D-manno-oct-2-ulosonate transferase | CMP-KDO + KDO-lipid IV(A) => CMP + H+ + kdo2-lipid iva | cytosol | 2.4.99.13 | - | -
rxn06865_c0: Endotoxin Synthesis (lauroyl transferase) | kdo2-lipid iva + Dodecanoyl-ACP => Lauroyl-KDO2-lipid IV(A) + ACP | cytosol | 2.3.1.-, 2.3.1.241 | SUTH_RS00745 | -
rxn06848_c0: Endotoxin Synthesis (myristoyl transferase) | Lauroyl-KDO2-lipid IV(A) + Myristoyl-ACP => kdo2-lipid a + ACP | cytosol | 2.3.1.- | - | -
rxn06729_c0: (R)-3-Hydroxytetradecanoly-[acyl-carrier-protein]:UDP-N-acetyl-glucosamine 3-O-(3-hydroxytetradecanoyl)transferase | UDP-N-acetylglucosamine + H+ + HMA => UDP-3-O-(beta-hydroxymyristoyl)-N-acetylglucosamine + ACP | cytosol | 2.3.1.129 | SUTH_RS00765 and SUTH_RS11260 | -
rxn03146_c0: UDP-3-O-[(3R)-3-hydroxymyristoyl]-N-acetylglucosamine amidohydrolase | H2O + UDP-3-O-(beta-hydroxymyristoyl)-N-acetylglucosamine <=> Acetate + UDP-3-O-(beta-hydroxymyristoyl)-D-glucosamine | cytosol | 3.5.1.108 | SUTH_RS15265 | -
rxn06723_c0: (3R)-3-hydroxymyristoyl-[acyl-carrier protein]:UDP-3-O-[(3R)-3-hydroxymyristoyl]-alpha-D-glucosamine N-acetyltransferase | UDP-3-O-(beta-hydroxymyristoyl)-D-glucosamine + HMA => UDP-2,3-bis(3-hydroxytetradecanoyl)glucosamine + ACP | cytosol | 2.3.1.191 | SUTH_RS11270 | -
rxn03159_c0: UDP-2,3-bis(3-hydroxytetradecanoyl)glucosamine:2,3-bis-(3-hydroxytetradecanoyl)-alpha-D-glucosaminyl-1-phosphate 2,3-bis(3-hydroxytetradecanoyl)-glucosaminyltransferase | UDP-2,3-bis(3-hydroxytetradecanoyl)glucosamine + Lipid X <=> UDP + Lipid A disaccharide | cytosol | 2.4.1.182 | SUTH_RS11255 | -
rxn03181_c0: ATP:2,3,2',3'-tetrakis(3-hydroxytetradecanoyl)-D-glucosaminyl-beta-D-1,6-glucosaminyl-alpha-phosphate 4-O'-phosphotransferase | ATP + Lipid A disaccharide <=> ADP + H+ + Lipid IV(A) | cytosol | 2.7.1.130 | SUTH_RS05470 | -
rxn03130_c0: UDP-2,3-bis[(3R)-3-hydroxymyristoyl]-alpha-D-glucosamine 2,3-bis[(3R)-3-hydroxymyristoyl]-beta-D-glucosaminyl 1-phosphate phosphohydrolase | H2O + UDP-2,3-bis(3-hydroxytetradecanoyl)glucosamine => 2 H+ + UMP + Lipid X | cytosol | 3.6.1.54 | SUTH_RS06510 | -
rxn03917_c0: D-glycero-beta-D-manno-heptose-7-phosphate aldose-ketose-isomerase | Sedoheptulose7-phosphate => D-Glycero-D-manno-heptose7-phosphate | cytosol | 5.3.1.28 | - | -
rxn03918_c0: ATP:D-glycero-beta-D-manno-heptose 7-phosphate 1-phosphotransferase | ATP + D-Glycero-D-manno-heptose7-phosphate => ADP + H+ + D-Glycero-D-manno-heptose1-7-bisphosphate | cytosol | 2.7.1.167 | - | -
rxn03919_c0: D-glycero-beta-D-manno-heptose 1,7-bisphosphate 7-phosphohydrolase | H2O + D-Glycero-D-manno-heptose1-7-bisphosphate => Phosphate + D-Glycero-D-manno-heptose1-phosphate | cytosol | 3.1.3.82 | - | -
rxn03916_c0: ATP:D-glycero-beta-D-manno-heptose 1-phosphate adenylyltransferase | ATP + D-Glycero-D-manno-heptose1-phosphate => PPi + ADP-D-glycero-D-manno-heptose | cytosol | 2.7.7.70 | - | -
rxn03511_c0: ADP-D-glycero-D-manno-heptose 6-epimerase | ADP-D-glycero-D-manno-heptose <=> ADP-L-glycero-D-manno-heptose | cytosol | 5.1.3.20 | SUTH_RS09830 | -

Genes: SUTH_RS05470, SUTH_RS11730, SUTH_RS15060, SUTH_RS11255, SUTH_RS11270, SUTH_RS15265, SUTH_RS16705, SUTH_RS05480, SUTH_RS00745, SUTH_RS00765, SUTH_RS11260, SUTH_RS06510, SUTH_RS09830